Biosynthesis of cofactors - Bacillus wiedmannii (part 1 of 2)
KEGG pathway bwd01240
Organism: Bacillus wiedmannii (Prokaryotes > Bacteria > Bacilli > Bacillus)
Genes are placed on KEGG's reference pathway by orthology. The organism may not use every step.
Class: Pathway map

Pimeloyl-ACP biosynthesis, BioC-BioH pathway, malonyl-ACP => pimeloyl-ACP (module M00572, complete in this genome)
(1) Malonyl-[acyl-carrier protein] => Malonyl-[acp] methyl ester. S-Adenosyl-L-methionine + Malonyl-[acyl-carrier protein] <=> S-Adenosyl-L-homocysteine + Malonyl-[acp] methyl ester (R09543, EC 2.1.1.197). Catalysed by malonyl-CoA O-methyltransferase: bioC (CT694_22150).
(2) Malonyl-[acp] methyl ester => 3-Ketoglutaryl-[acp] methyl ester. Malonyl-[acp] methyl ester + Malonyl-[acyl-carrier protein] <=> 3-Ketoglutaryl-[acp] methyl ester + CO2 + Acyl-carrier protein (R10115, EC 2.3.1.179). Catalysed by 3-oxoacyl-[acyl-carrier-protein] synthase II: fabF (CT694_06405), CT694_32635.
(3) 3-Ketoglutaryl-[acp] methyl ester => 3-Hydroxyglutaryl-[acp] methyl ester. 3-Ketoglutaryl-[acp] methyl ester + NADPH + H+ <=> 3-Hydroxyglutaryl-[acp] methyl ester + NADP+ (R10116, EC 1.1.1.100). Catalysed by 3-oxoacyl-[acyl-carrier protein] reductase: CT694_01015, CT694_09895, CT694_17675, CT694_18910, CT694_20390, CT694_20725, fabG (CT694_24715), CT694_30300, fabG (CT694_32605).
(4) 3-Hydroxyglutaryl-[acp] methyl ester => Enoylglutaryl-[acp] methyl ester. 3-Hydroxyglutaryl-[acp] methyl ester <=> Enoylglutaryl-[acp] methyl ester + H2O (R10117, EC 4.2.1.59). Catalysed by 3-hydroxyacyl-[acyl-carrier-protein] dehydratase: CT694_15460, fabZ (CT694_28320), CT694_32615.
(5) Enoylglutaryl-[acp] methyl ester => Glutaryl-[acp] methyl ester. Enoylglutaryl-[acp] methyl ester + NADPH + H+ <=> Glutaryl-[acp] methyl ester + NADP+ (R10118, EC 1.3.1.10). Catalysed by enoyl-[acyl-carrier protein] reductase I: CT694_06625.
(6) Glutaryl-[acp] methyl ester => 3-Ketopimeloyl-[acp] methyl ester. Glutaryl-[acp] methyl ester + Malonyl-[acyl-carrier protein] <=> 3-Ketopimeloyl-[acp] methyl ester + CO2 + Acyl-carrier protein (R10119, EC 2.3.1.179). Catalysed by 3-oxoacyl-[acyl-carrier-protein] synthase II: fabF, CT694_32635.
(7) 3-Ketopimeloyl-[acp] methyl ester => 3-Hydroxypimeloyl-[acp] methyl ester. 3-Ketopimeloyl-[acp] methyl ester + NADPH + H+ <=> 3-Hydroxypimeloyl-[acp] methyl ester + NADP+ (R10120, EC 1.1.1.100). Catalysed by 3-oxoacyl-[acyl-carrier protein] reductase: CT694_01015, CT694_09895, CT694_17675, CT694_18910, CT694_20390, CT694_20725, fabG, CT694_30300.
(8) 3-Hydroxypimeloyl-[acp] methyl ester => Enoylpimeloyl-[acp] methyl ester. 3-Hydroxypimeloyl-[acp] methyl ester <=> Enoylpimeloyl-[acp] methyl ester + H2O (R10121, EC 4.2.1.59). Catalysed by 3-hydroxyacyl-[acyl-carrier-protein] dehydratase: CT694_15460, fabZ, CT694_32615.
(9) Enoylpimeloyl-[acp] methyl ester => Pimeloyl-[acyl-carrier protein] methyl ester. Enoylpimeloyl-[acp] methyl ester + NADPH + H+ <=> Pimeloyl-[acyl-carrier protein] methyl ester + NADP+ (R10122, EC 1.3.1.10). Catalysed by enoyl-[acyl-carrier protein] reductase I: CT694_06625.
(10) Pimeloyl-[acyl-carrier protein] methyl ester => Pimeloyl-[acyl-carrier protein]. Pimeloyl-[acyl-carrier protein] methyl ester + H2O <=> Pimeloyl-[acyl-carrier protein] + Methanol (R09725, EC 3.1.1.85). Catalysed by pimeloyl-[acyl-carrier protein] methyl ester esterase: CT694_22155.

Riboflavin biosynthesis, plants and bacteria, GTP => riboflavin/FMN/FAD (module M00125, complete in this genome)
(1) GTP => 2,5-Diamino-6-(5-phospho-D-ribosylamino)pyrimidin-4(3H)-one. GTP + 4 H2O <=> Formate + 2,5-Diamino-6-(5-phospho-D-ribosylamino)pyrimidin-4(3H)-one + 2 Orthophosphate (R00425, EC 3.5.4.25). Catalysed by GTP cyclohydrolase II: CT694_29975; 3,4-dihydroxy 2-butanone 4-phosphate synthase / GTP cyclohydrolase II: CT694_22130.
(2) 2,5-Diamino-6-(5-phospho-D-ribosylamino)pyrimidin-4(3H)-one => 5-Amino-6-(5'-phosphoribosylamino)uracil. 2,5-Diamino-6-(5-phospho-D-ribosylamino)pyrimidin-4(3H)-one + H2O <=> 5-Amino-6-(5'-phosphoribosylamino)uracil + Ammonia (R03459, EC 3.5.4.26). Catalysed by diaminohydroxyphosphoribosylaminopyrimidine deaminase / 5-amino-6-(5-phosphoribosylamino)uracil reductase: ribD (CT694_22120), ribD (CT694_29970).
(3) 5-Amino-6-(5'-phosphoribosylamino)uracil => 5-Amino-6-(5'-phospho-D-ribitylamino)uracil. 5-Amino-6-(5'-phospho-D-ribitylamino)uracil + NADP+ <=> 5-Amino-6-(5'-phosphoribosylamino)uracil + NADPH + H+ (R03458, EC 1.1.1.193). Catalysed by diaminohydroxyphosphoribosylaminopyrimidine deaminase / 5-amino-6-(5-phosphoribosylamino)uracil reductase: ribD.
(4) 5-Amino-6-(5'-phospho-D-ribitylamino)uracil => 5-Amino-6-(1-D-ribitylamino)uracil. 5-Amino-6-(5'-phospho-D-ribitylamino)uracil + H2O <=> 5-Amino-6-(1-D-ribitylamino)uracil + Orthophosphate (R07280, EC 3.1.3.104). Catalysed by 5-amino-6-(5-phospho-D-ribitylamino)uracil phosphatase: CT694_06360.
(5) New starting compound: D-Ribulose 5-phosphate => L-3,4-Dihydroxybutan-2-one 4-phosphate. D-Ribulose 5-phosphate <=> L-3,4-Dihydroxybutan-2-one 4-phosphate + Formate (R07281, EC 4.1.99.12). Catalysed by 3,4-dihydroxy 2-butanone 4-phosphate synthase / GTP cyclohydrolase II: CT694_22130.
(6) 5-Amino-6-(1-D-ribitylamino)uracil + L-3,4-Dihydroxybutan-2-one 4-phosphate => 6,7-Dimethyl-8-(D-ribityl)lumazine. 5-Amino-6-(1-D-ribitylamino)uracil + L-3,4-Dihydroxybutan-2-one 4-phosphate <=> 6,7-Dimethyl-8-(D-ribityl)lumazine + 2 H2O + Orthophosphate (R04457, EC 2.5.1.78). Catalysed by 6,7-dimethyl-8-ribityllumazine synthase: CT694_22135.
(7) 6,7-Dimethyl-8-(D-ribityl)lumazine => Riboflavin. 2 6,7-Dimethyl-8-(D-ribityl)lumazine <=> Riboflavin + 5-Amino-6-(1-D-ribitylamino)uracil (R00066, EC 2.5.1.9). Catalysed by riboflavin synthase: CT694_22125.
(8) Riboflavin => FMN. ATP + Riboflavin <=> ADP + FMN (R00549, EC 2.7.1.26). Catalysed by riboflavin kinase / FMN adenylyltransferase: CT694_20515.
(9) FMN => FAD. ATP + FMN <=> Diphosphate + FAD (R00161, EC 2.7.7.2). Catalysed by riboflavin kinase / FMN adenylyltransferase: CT694_20515.

Menaquinone biosynthesis, chorismate (+ polyprenyl-PP) => menaquinol (module M00116, complete in this genome)
(1) Chorismate <=> Isochorismate (R01717, EC 5.4.4.2). Catalysed by menaquinone-specific isochorismate synthase: CT694_25980.
(2) Isochorismate => 2-Succinyl-5-enolpyruvyl-6-hydroxy-3-cyclohexene-1-carboxylate. Isochorismate + 2-Oxoglutarate <=> 2-Succinyl-5-enolpyruvyl-6-hydroxy-3-cyclohexene-1-carboxylate + CO2 (R08165, EC 2.2.1.9). Catalysed by 2-succinyl-5-enolpyruvyl-6-hydroxy-3-cyclohexene-1-carboxylate synthase: CT694_25975.
(3) 2-Succinyl-5-enolpyruvyl-6-hydroxy-3-cyclohexene-1-carboxylate => (1R,6R)-6-Hydroxy-2-succinylcyclohexa-2,4-diene-1-carboxylate. 2-Succinyl-5-enolpyruvyl-6-hydroxy-3-cyclohexene-1-carboxylate <=> (1R,6R)-6-Hydroxy-2-succinylcyclohexa-2,4-diene-1-carboxylate + Pyruvate (R08166, EC 4.2.99.20). Catalysed by 2-succinyl-6-hydroxy-2,4-cyclohexadiene-1-carboxylate synthase: menH (CT694_25970).
(4) (1R,6R)-6-Hydroxy-2-succinylcyclohexa-2,4-diene-1-carboxylate => 2-Succinylbenzoate. 2-Succinylbenzoate + H2O <=> (1R,6R)-6-Hydroxy-2-succinylcyclohexa-2,4-diene-1-carboxylate (R04031, EC 4.2.1.113). Catalysed by o-succinylbenzoate synthase: menC (CT694_25950).
(5) 2-Succinylbenzoate => 2-Succinylbenzoyl-CoA. ATP + 2-Succinylbenzoate + CoA <=> AMP + Diphosphate + 2-Succinylbenzoyl-CoA (R04030, EC 6.2.1.26). Catalysed by o-succinylbenzoate---CoA ligase: menE (CT694_25955).
(6) 2-Succinylbenzoyl-CoA => 1,4-Dihydroxy-2-naphthoyl-CoA. 2-Succinylbenzoyl-CoA <=> 1,4-Dihydroxy-2-naphthoyl-CoA + H2O (R07263, EC 4.1.3.36). Catalysed by naphthoate synthase: CT694_25965.
(7) 1,4-Dihydroxy-2-naphthoyl-CoA => 1,4-Dihydroxy-2-naphthoate. 1,4-Dihydroxy-2-naphthoyl-CoA + H2O <=> 1,4-Dihydroxy-2-naphthoate + CoA (R07262, EC 3.1.2.28). Catalysed by 1,4-dihydroxy-2-naphthoyl-CoA hydrolase: CT694_26300.
(8) 1,4-Dihydroxy-2-naphthoate + all-trans-Polyprenyl diphosphate => Demethylmenaquinol. all-trans-Polyprenyl diphosphate + 1,4-Dihydroxy-2-naphthoate <=> Demethylmenaquinol + Diphosphate + CO2 (R10757, EC 2.5.1.74). Catalysed by 1,4-dihydroxy-2-naphthoate polyprenyltransferase: CT694_16795, CT694_25985.
(9) Demethylmenaquinol => Menaquinol. Demethylmenaquinol + S-Adenosyl-L-methionine <=> Menaquinol + S-Adenosyl-L-homocysteine (R09736, EC 2.1.1.163). Catalysed by demethylmenaquinone methyltransferase / 2-methoxy-6-polyprenyl-1,4-benzoquinol methylase: CT694_08375.

Heme biosynthesis, bacteria, glutamyl-tRNA => coproporphyrin III => heme (module M00926, complete in this genome)
(1) L-Glutamyl-tRNA(Glu) => (S)-4-Amino-5-oxopentanoate. L-Glutamyl-tRNA(Glu) + NADPH + H+ <=> (S)-4-Amino-5-oxopentanoate + tRNA(Glu) + NADP+ (R04109, EC 1.2.1.70). Catalysed by glutamyl-tRNA reductase: CT694_23945.
(2) (S)-4-Amino-5-oxopentanoate => 5-Aminolevulinate. 5-Aminolevulinate <=> (S)-4-Amino-5-oxopentanoate (R02272, EC 5.4.3.8). Catalysed by glutamate-1-semialdehyde 2,1-aminomutase: CT694_03015, hemL (CT694_23920).
(3) 5-Aminolevulinate => Porphobilinogen. 2 5-Aminolevulinate <=> Porphobilinogen + 2 H2O (R00036, EC 4.2.1.24). Catalysed by porphobilinogen synthase: CT694_23925.
(4) Porphobilinogen => Hydroxymethylbilane. 4 Porphobilinogen + H2O <=> Hydroxymethylbilane + 4 Ammonia (R00084, EC 2.5.1.61). Catalysed by hydroxymethylbilane synthase: CT694_23935.
(5) Hydroxymethylbilane => Uroporphyrinogen III. Hydroxymethylbilane <=> Uroporphyrinogen III + H2O (R03165, EC 4.2.1.75). Catalysed by uroporphyrinogen-III synthase: CT694_23930; uroporphyrinogen III methyltransferase / synthase: cobA (CT694_11540).
(6) Uroporphyrinogen III => Coproporphyrinogen III. Uroporphyrinogen III <=> Coproporphyrinogen III + 4 CO2 (R03197, EC 4.1.1.37). Catalysed by uroporphyrinogen decarboxylase: CT694_05920.
(7) Coproporphyrinogen III => Coproporphyrin III. Coproporphyrinogen III + 3 Oxygen <=> Coproporphyrin III + 3 Hydrogen peroxide (R04178, EC 1.3.3.15). Catalysed by protoporphyrinogen/coproporphyrinogen III oxidase: CT694_05930, CT694_12755.
(8) Coproporphyrin III => Fe-coproporphyrin III. Fe-coproporphyrin III + 2 H+ <=> Coproporphyrin III + Fe2+ (R11329, EC 4.99.1.9). Catalysed by protoporphyrin/coproporphyrin ferrochelatase: hemH (CT694_05925), hemH (CT694_06285).
(9) Fe-coproporphyrin III => Heme. Fe-coproporphyrin III + 2 Hydrogen peroxide <=> Heme + 2 CO2 + 4 H2O (R11522, EC 1.3.98.5). Catalysed by hydrogen peroxide-dependent heme synthase: CT694_28950.

Tetrahydrofolate biosynthesis, GTP => THF (module M00126, complete in this genome)
(1) GTP => Formamidopyrimidine nucleoside triphosphate. GTP + H2O <=> Formamidopyrimidine nucleoside triphosphate (R00428, EC 3.5.4.16). Catalysed by GTP cyclohydrolase IA: folE (CT694_08365), folE (CT694_32690).
(2) Formamidopyrimidine nucleoside triphosphate => 2,5-Diaminopyrimidine nucleoside triphosphate. Formamidopyrimidine nucleoside triphosphate + H2O <=> 2,5-Diaminopyrimidine nucleoside triphosphate + Formate (R05046, EC 3.5.4.16). Catalysed by GTP cyclohydrolase IA: folE.
(3) 2,5-Diaminopyrimidine nucleoside triphosphate <=> 2,5-Diamino-6-(5'-triphosphoryl-3',4'-trihydroxy-2'-oxopentyl)-amino-4-oxopyrimidine (R05048, EC 3.5.4.16). Catalysed by GTP cyclohydrolase IA: folE.
(4) 2,5-Diamino-6-(5'-triphosphoryl-3',4'-trihydroxy-2'-oxopentyl)-amino-4-oxopyrimidine => 7,8-Dihydroneopterin 3'-triphosphate. 7,8-Dihydroneopterin 3'-triphosphate + H2O <=> 2,5-Diamino-6-(5'-triphosphoryl-3',4'-trihydroxy-2'-oxopentyl)-amino-4-oxopyrimidine (R04639, EC 3.5.4.16). Catalysed by GTP cyclohydrolase IA: folE.
(5) 7,8-Dihydroneopterin 3'-triphosphate => Dihydroneopterin phosphate. 7,8-Dihydroneopterin 3'-triphosphate + H2O <=> Dihydroneopterin phosphate + Diphosphate (R04638, EC 3.6.1.67). Catalysed by dihydroneopterin triphosphate diphosphatase: CT694_14500.
(6) Dihydroneopterin phosphate => 7,8-Dihydroneopterin. Reaction R04621. No gene is listed for this step.
* Alternative to steps 5-6: 7,8-Dihydroneopterin 3'-triphosphate => 7,8-Dihydroneopterin. 7,8-Dihydroneopterin 3'-triphosphate + 3 H2O <=> 7,8-Dihydroneopterin + 3 Orthophosphate (R04620, EC 3.1.3.1). Catalysed by alkaline phosphatase: CT694_16020, CT694_23355.
(7) 7,8-Dihydroneopterin => 6-(Hydroxymethyl)-7,8-dihydropterin. 7,8-Dihydroneopterin <=> Glycolaldehyde + 6-(Hydroxymethyl)-7,8-dihydropterin (R03504, EC 4.1.2.25). Catalysed by 7,8-dihydroneopterin aldolase/epimerase/oxygenase: folB (CT694_00420).
(8) 6-(Hydroxymethyl)-7,8-dihydropterin => 6-Hydroxymethyl-7,8-dihydropterin diphosphate. ATP + 6-(Hydroxymethyl)-7,8-dihydropterin <=> AMP + 6-Hydroxymethyl-7,8-dihydropterin diphosphate (R03503, EC 2.7.6.3). Catalysed by 2-amino-4-hydroxy-6-hydroxymethyldihydropteridine diphosphokinase: folK (CT694_00425).
(9) From the product of step 7: 6-(Hydroxymethyl)-7,8-dihydropterin => Dihydropteroate. 6-(Hydroxymethyl)-7,8-dihydropterin + 4-Aminobenzoate <=> Dihydropteroate + H2O (R03066, EC 2.5.1.15). Catalysed by dihydropteroate synthase: folP (CT694_00415).
(10) From the product of step 8: 6-Hydroxymethyl-7,8-dihydropterin diphosphate => Dihydropteroate. 6-Hydroxymethyl-7,8-dihydropterin diphosphate + 4-Aminobenzoate <=> Diphosphate + Dihydropteroate (R03067, EC 2.5.1.15). Catalysed by dihydropteroate synthase: folP.
(11) Dihydropteroate => Dihydrofolate. ATP + Dihydropteroate + L-Glutamate <=> ADP + Orthophosphate + Dihydrofolate (R02237, EC 6.3.2.12, 6.3.2.17). Catalysed by dihydrofolate synthase / folylpolyglutamate synthase: CT694_23900.
(12) Dihydrofolate <=> Tetrahydrofolate. Tetrahydrofolate + NAD+ <=> Dihydrofolate + NADH + H+ (R00936, EC 1.5.1.3). Catalysed by dihydrofolate reductase: CT694_11890. Alternatively: Tetrahydrofolate + NADP+ <=> Dihydrofolate + NADPH + H+ (R00939, EC 1.5.1.3). Catalysed by dihydrofolate reductase: CT694_11890.

Siroheme biosynthesis, glutamyl-tRNA => siroheme (module M00846, complete in this genome)
(1) L-Glutamyl-tRNA(Glu) => (S)-4-Amino-5-oxopentanoate. Reaction R04109 (CT694_23945), as in step 1 of module M00926.
(2) (S)-4-Amino-5-oxopentanoate => 5-Aminolevulinate. Reaction R02272 (CT694_03015, hemL), as in step 2 of module M00926.
(3) 5-Aminolevulinate => Porphobilinogen. Reaction R00036 (CT694_23925), as in step 3 of module M00926.
(4) Porphobilinogen => Hydroxymethylbilane. Reaction R00084 (CT694_23935), as in step 4 of module M00926.
(5) Hydroxymethylbilane => Uroporphyrinogen III. Reaction R03165 (CT694_23930, cobA), as in step 5 of module M00926.
(6) Uroporphyrinogen III => Precorrin 2. 2 S-Adenosyl-L-methionine + Uroporphyrinogen III <=> 2 S-Adenosyl-L-homocysteine + Precorrin 2 (R03194, EC 2.1.1.107). Catalysed by uroporphyrin-III C-methyltransferase: cobA (CT694_07940); uroporphyrinogen III methyltransferase / synthase: cobA.
(7) Precorrin 2 => Sirohydrochlorin. Precorrin 2 + NAD+ <=> Sirohydrochlorin + NADH + H+ (R03947, EC 1.3.1.76). Catalysed by precorrin-2 dehydrogenase: CT694_07950, CT694_11530.
(8) Sirohydrochlorin => Siroheme. Siroheme + 2 H+ <=> Fe2+ + Sirohydrochlorin (R02864, EC 4.99.1.4). Catalysed by sirohydrochlorin ferrochelatase: CT694_07945, CT694_11535.

Pyrimidine ribonucleotide biosynthesis, UMP => UDP/UTP,CDP/CTP (module M00052, complete in this genome)
(1) UMP <=> UDP. ATP + UMP <=> ADP + UDP (R00158, EC 2.7.4.22). Catalysed by uridylate kinase: CT694_09595, CT694_20595.
(2) UDP <=> UTP. ATP + UDP <=> ADP + UTP (R00156, EC 2.7.4.6). Catalysed by nucleoside-diphosphate kinase: CT694_08385.
(3) UTP => CTP. ATP + UTP + Ammonia <=> ADP + Orthophosphate + CTP (R00571, EC 6.3.4.2). Catalysed by CTP synthase: CT694_28695. Alternatively: ATP + UTP + L-Glutamine + H2O <=> ADP + Orthophosphate + CTP + L-Glutamate (R00573, EC 6.3.4.2). Catalysed by CTP synthase: CT694_28695.
(4) CTP <=> CDP. ATP + CDP <=> ADP + CTP (R00570, EC 2.7.4.6). Catalysed by nucleoside-diphosphate kinase: CT694_08385.

NAD biosynthesis, aspartate => quinolinate => NAD (module M00115, complete in this genome)
(1) L-Aspartate => Iminoaspartate. L-Aspartate + Oxygen <=> Iminoaspartate + Hydrogen peroxide (R00481, EC 1.4.3.16). Catalysed by L-aspartate oxidase: CT694_23770.
(2) Iminoaspartate => Quinolinate. Quinolinate + 2 H2O + Orthophosphate <=> Iminoaspartate + Glycerone phosphate (R04292, EC 2.5.1.72). Catalysed by quinolinate synthase: CT694_23760.
(3) Quinolinate => Nicotinate D-ribonucleotide. Nicotinate D-ribonucleotide + Diphosphate + CO2 <=> Quinolinate + 5-Phospho-alpha-D-ribose 1-diphosphate (R03348, EC 2.4.2.19). Catalysed by nicotinate-nucleotide pyrophosphorylase (carboxylating): CT694_23765.
(4) Nicotinate D-ribonucleotide => Deamino-NAD+. ATP + Nicotinate D-ribonucleotide <=> Diphosphate + Deamino-NAD+ (R03005, EC 2.7.7.18). Catalysed by nicotinate-nucleotide adenylyltransferase: CT694_23290.
(5) Deamino-NAD+ => NAD+. ATP + Deamino-NAD+ + Ammonia <=> AMP + Diphosphate + NAD+ (R00189, EC 6.3.1.5). Catalysed by NAD+ synthase: CT694_10885.

Pantothenate biosynthesis, valine/L-aspartate => pantothenate (module M00119, complete in this genome)
(1) L-Valine <=> 3-Methyl-2-oxobutanoic acid. L-Valine + 2-Oxoglutarate <=> 3-Methyl-2-oxobutanoic acid + L-Glutamate (R01214, EC 2.6.1.42). Catalysed by branched-chain amino acid aminotransferase: CT694_07485, CT694_09900.
(2) 3-Methyl-2-oxobutanoic acid => 2-Dehydropantoate. 5,10-Methylenetetrahydrofolate + 3-Methyl-2-oxobutanoic acid + H2O <=> Tetrahydrofolate + 2-Dehydropantoate (R01226, EC 2.1.2.11). Catalysed by 3-methyl-2-oxobutanoate hydroxymethyltransferase: panB (CT694_08515).
(3) 2-Dehydropantoate => (R)-Pantoate. (R)-Pantoate + NADP+ <=> 2-Dehydropantoate + NADPH + H+ (R02472, EC 1.1.1.169). Catalysed by 2-dehydropantoate 2-reductase: CT694_10055, CT694_21080.
(4) New starting compound: L-Aspartate => beta-Alanine. L-Aspartate <=> beta-Alanine + CO2 (R00489, EC 4.1.1.11). Catalysed by aspartate 1-decarboxylase: CT694_08525.
(5) (R)-Pantoate + beta-Alanine => Pantothenate. ATP + (R)-Pantoate + beta-Alanine <=> AMP + Diphosphate + Pantothenate (R02473, EC 6.3.2.1). Catalysed by pantoate--beta-alanine ligase: CT694_08520.

Coenzyme A biosynthesis, pantothenate => CoA (module M00120, complete in this genome)
(1) Pantothenate => D-4'-Phosphopantothenate. ATP + Pantothenate <=> ADP + D-4'-Phosphopantothenate (R03018, EC 2.7.1.33). Catalysed by type III pantothenate kinase: CT694_00385; type II pantothenate kinase: CT694_15465.
(2) D-4'-Phosphopantothenate => (R)-4'-Phosphopantothenoyl-L-cysteine. CTP + D-4'-Phosphopantothenate + L-Cysteine <=> CMP + Diphosphate + (R)-4'-Phosphopantothenoyl-L-cysteine (R04231, EC 6.3.2.5). Catalysed by phosphopantothenoylcysteine decarboxylase / phosphopantothenate---cysteine ligase: coaBC (CT694_20820).
(3) (R)-4'-Phosphopantothenoyl-L-cysteine => Pantetheine 4'-phosphate. (R)-4'-Phosphopantothenoyl-L-cysteine <=> Pantetheine 4'-phosphate + CO2 (R03269, EC 4.1.1.36). Catalysed by phosphopantothenoylcysteine decarboxylase / phosphopantothenate---cysteine ligase: coaBC.
(4) Pantetheine 4'-phosphate => Dephospho-CoA. ATP + Pantetheine 4'-phosphate <=> Diphosphate + Dephospho-CoA (R03035, EC 2.7.7.3). Catalysed by pantetheine-phosphate adenylyltransferase: CT694_21125.
(5) Dephospho-CoA => CoA. ATP + Dephospho-CoA <=> ADP + CoA (R00130, EC 2.7.1.24). Catalysed by dephospho-CoA kinase: CT694_24485.

Biotin biosynthesis, pimeloyl-ACP/CoA => biotin (module M00123, complete in this genome)
(1) Pimeloyl-[acyl-carrier protein] => 8-Amino-7-oxononanoate. Pimeloyl-[acyl-carrier protein] + L-Alanine <=> 8-Amino-7-oxononanoate + Acyl-carrier protein + CO2 (R10124, EC 2.3.1.47). Catalysed by 8-amino-7-oxononanoate synthase: bioF (CT694_22160).
(2) New starting compound: Pimeloyl-CoA => 8-Amino-7-oxononanoate. Pimeloyl-CoA + L-Alanine <=> 8-Amino-7-oxononanoate + CoA + CO2 (R03210, EC 2.3.1.47). Catalysed by 8-amino-7-oxononanoate synthase: bioF.
(3) 8-Amino-7-oxononanoate => 7,8-Diaminononanoate. S-Adenosyl-L-methionine + 8-Amino-7-oxononanoate <=> S-Adenosyl-4-methylthio-2-oxobutanoate + 7,8-Diaminononanoate (R03231, EC 2.6.1.62). Catalysed by adenosylmethionine---8-amino-7-oxononanoate aminotransferase: CT694_22170.
(4) 7,8-Diaminononanoate => Dethiobiotin. ATP + 7,8-Diaminononanoate + CO2 <=> ADP + Orthophosphate + Dethiobiotin (R03182, EC 6.3.3.3). Catalysed by dethiobiotin synthetase: CT694_22165.
(5) Dethiobiotin => Biotin. Dethiobiotin + Sulfur donor + 2 S-Adenosyl-L-methionine + 2 e- + 2 H+ <=> Biotin + 2 L-Methionine + 2 5'-Deoxyadenosine (R01078, EC 2.8.1.6). Catalysed by biotin synthase: CT694_22145.

Molybdenum cofactor biosynthesis, GTP => molybdenum cofactor (module M00880, complete in this genome)
(1) GTP => (8S)-3',8-Cyclo-7,8-dihydroguanosine 5'-triphosphate. GTP + S-Adenosyl-L-methionine + Reduced acceptor <=> (8S)-3',8-Cyclo-7,8-dihydroguanosine 5'-triphosphate + 5'-Deoxyadenosine + L-Methionine + Acceptor (R09394, EC 4.1.99.22). Catalysed by GTP 3',8-cyclase: moaA (CT694_11485), moaA (CT694_18985), moaA (CT694_25290).
(2) (8S)-3',8-Cyclo-7,8-dihydroguanosine 5'-triphosphate => Precursor Z. (8S)-3',8-Cyclo-7,8-dihydroguanosine 5'-triphosphate + H2O <=> Precursor Z + Diphosphate (R11372, EC 4.6.1.17). Catalysed by cyclic pyranopterin monophosphate synthase: moaC (CT694_25280).
(3) Precursor Z => Molybdopterin. Precursor Z + 2 Thiocarboxy-[sulfur-carrier protein] <=> Molybdopterin + 2 Sulfur-carrier protein (R09395, EC 2.8.1.12). Catalysed by molybdopterin synthase catalytic subunit: CT694_11500, CT694_18960, CT694_25265.
